One subsystem of Path2Models BMID000000140768, a genome-scale metabolic model of Streptomyces griseus subsp. griseus (strain JCM 4626 / NBRC 13350): 5 reactions and 2 genes.
The model assigns no subsystems; reactions are grouped by the KEGG pathway of their KEGG reaction, so a group may be only a fragment of its pathway. Arrows are two-way because the pipeline did not curate directions.

reaction | equation | compartment | EC | gene rule | PMID
2-trans,6-trans-farnesyl-diphosphate diphosphate-lyase [(1E,4S,5E,7R)-germacra-1(10),5-dien-11-ol-forming] | H2O + Farnesyl diphosphate ⇌ diphosphate(3-) + germacradienol | intracellular | 4.2.3.22, 4.2.3.23 | SGR_6839 | -
germacradienol geosmin-lyase (acetone forming) | (-)-geosmin + acetone ⇌ germacradienol + H2O | intracellular | 4.1.99.16 | SGR_6839 | -
2-trans,6-trans-farnesyl-diphosphate diphosphate-lyase [(-)-Germacrene D-forming] | Farnesyl diphosphate ⇌ diphosphate(3-) + (-)-germacrene D | intracellular | 4.2.3.22, 4.2.3.75 | SGR_6839 | -
squalene mutase (cyclizing) | squalene ⇌ hop-22(29)-ene | intracellular | 5.4.99.17 | SGR_962 | -
squalene mutase (cyclizing) | H2O + squalene ⇌ hopan-22-ol | intracellular | 4.2.1.129, 5.4.99.17 | SGR_962 | -

Subsystem: Sesquiterpenoid and triterpenoid biosynthesis